Energy metabolism in Odoribacter splanchnicus
Subsystem of Odoribacter_splanchnicus_1651_6_DSM_20712 (TobyL98/RP2_gutFBA), a genome-scale metabolic model of Odoribacter splanchnicus. It holds 10 reactions and 21 genes.

1. ATP synthase (four protons for one ATP) (ATPS4)
   4 H+ [extracellular space] + phosphate [cytosol] + ADP [cytosol] => 3 H+ [cytosol] + H2O [cytosol] + ATP [cytosol]
   Genes: 709991.5.peg.1581 and 709991.5.peg.1579 and 709991.5.peg.1584 and 709991.5.peg.1577 and 709991.5.peg.1578 and 709991.5.peg.1582 and 709991.5.peg.1583

2. cytochrome oxidase bd (ubiquinol-8: 2 protons) (CYTBD)
   2 H+ [cytosol] + 0.5 O2 [cytosol] + Ubiquinol-8 [cytosol] => H2O [cytosol] + 2 H+ [extracellular space] + Ubiquinone-8 [cytosol]
   Genes: (709991.5.peg.3290 and 709991.5.peg.3289) or (709991.5.peg.3449)

3. Ferricytochrome-c:Fe2+ oxidoreductase (FICYTCOX)
   Ferricytochrome c + Fe2+ => Ferrocytochrome C + Fe3+  (cytosol)

4. hydrogen:ferredoxin oxidoreductase (HYD4)
   Reduced ferredoxin => Oxidized ferredoxin + Hydrogen  (cytosol)

5. hydrogenase (ubiquinone-8: 2 protons) (HYD1)
   2 H+ [cytosol] + Ubiquinone-8 [cytosol] + Hydrogen [cytosol] => 2 H+ [extracellular space] + Ubiquinol-8 [cytosol]
   Genes: 709991.5.peg.3290

6. NADH dehydrogenase (ubiquinone-8 ) (NADH5)
   H+ + NADH + Ubiquinone-8 => NAD+ + Ubiquinol-8  (cytosol)
   Genes: 709991.5.peg.910

7. NADH dehydrogenase (ubiquinone-8 & 3.5 protons) (NADH6), EC 1.6.5.3
   4.5 H+ [cytosol] + NADH [cytosol] + Ubiquinone-8 [cytosol] => NAD+ [cytosol] + 3.5 H+ [extracellular space] + Ubiquinol-8 [cytosol]
   Genes: 709991.5.peg.1541 and 709991.5.peg.1542 and 709991.5.peg.1540 and 709991.5.peg.1544 and 709991.5.peg.1538 and 709991.5.peg.1536 and 709991.5.peg.1539 and 709991.5.peg.1543 and 709991.5.peg.1537 and 709991.5.peg.1535 and 709991.5.peg.1537

8. NADH dehydrogenase (demethylmenaquinone-8 & 0 protons) (NADH9)
   H+ + NADH + 2-Demethylmenaquinone 8 => NAD+ + 2-Demethylmenaquinol 8  (cytosol)
   Genes: 709991.5.peg.910

9. cytochrome oxidase bd (menaquinol-8: 2 protons) (CYTBD2)
   2 H+ [cytosol] + 0.5 O2 [cytosol] + Menaquinol 8 [cytosol] => H2O [cytosol] + 2 H+ [extracellular space] + Menaquinone 8 [cytosol]
   Genes: 709991.5.peg.3290 or 709991.5.peg.3449 or 709991.5.peg.3289

10. NADH dehydrogenase (menaquinone-8 & 0 protons) (NADH10)
   H+ + NADH + Menaquinone 8 => NAD+ + Menaquinol 8  (cytosol)
   Genes: 709991.5.peg.910

Genes: 709991.5.peg.1581, 709991.5.peg.1579, 709991.5.peg.1584, 709991.5.peg.1577, 709991.5.peg.1578, 709991.5.peg.1582, 709991.5.peg.1583, 709991.5.peg.3290, 709991.5.peg.3289, 709991.5.peg.3449, 709991.5.peg.910, 709991.5.peg.1541, 709991.5.peg.1542, 709991.5.peg.1540, 709991.5.peg.1544, 709991.5.peg.1538, 709991.5.peg.1536, 709991.5.peg.1539, 709991.5.peg.1543, 709991.5.peg.1537, 709991.5.peg.1535